bin7.fa_assembly.RAST.mdl (vicru93/Community-scale-metabolic-modelling-in-AD): Amino sugar and nucleotide sugar metabolism
Organism: an organism or community that the file does not name
8 reactions and 15 genes.
The model file names no subsystems; reactions are grouped by the subsystem or pathway that their identifiers have in BiGG, VMH, KEGG or MetaCyc, so a group may be only a fragment of its pathway.

1. D-glucosamine-6-phosphate aminohydrolase (ketol isomerizing) (rxn00552_c0), EC 3.5.99.6
   H2O + D-Glucosamine phosphate -> NH3 + D-fructose-6-phosphate  (cytosol)
   Genes: bin7.fa_assembly.RAST.CDS.1616
   KEGG R00765; MetaNetX MNXR138459

2. UDP-N-acetylmuramate:NADP+ oxidoreductase (rxn02285_c0), EC 1.3.1.98, 1.1.1.158
   NADP + UDP-MurNAc <-> NADPH + H+ + UDP-N-acetylglucosamine enolpyruvate  (cytosol)
   Genes: (bin7.fa_assembly.RAST.CDS.2203 and bin7.fa_assembly.RAST.CDS.2203_mRNA) or bin7.fa_assembly.RAST.CDS.2203
   Rhea 12250, 12251; KEGG R03192; MetaNetX MNXR141027, MNXR141983

3. D-Glucosamine 1-phosphate 1,6-phosphomutase (rxn01485_c0), EC 5.4.2.10
   D-Glucosamine phosphate -> D-Glucosamine1-phosphate  (cytosol)
   Rhea 23427; KEGG R02060; MetaNetX MNXR102526

4. Acetyl-CoA:D-glucosamine-1-phosphate N-acetyltransferase (rxn03638_c0), EC 2.3.1.157
   Acetyl-CoA + D-Glucosamine1-phosphate -> CoA + H+ + N-Acetyl-D-glucosamine1-phosphate  (cytosol)
   Genes: bin7.fa_assembly.RAST.CDS.1244 and bin7.fa_assembly.RAST.CDS.2115
   Rhea 13728; KEGG R05332; MetaNetX MNXR138455, MNXR109490

5. UTP:N-acetyl-alpha-D-glucosamine-1-phosphate uridylyltransferase (rxn00293_c0), EC 2.7.7.23
   UTP + N-Acetyl-D-glucosamine1-phosphate -> PPi + UDP-N-acetylglucosamine  (cytosol)
   Genes: bin7.fa_assembly.RAST.CDS.1244 and bin7.fa_assembly.RAST.CDS.2115
   Rhea 13510, 13512; KEGG R00416; MetaNetX MNXR138899, MNXR106519

6. UDP-N-acetyl-D-glucosamine 2-epimerase (rxn00292_c0), EC 5.1.3.14, 3.2.1.183
   H2O + UDP-N-acetylglucosamine -> UDP + N-Acetyl-D-mannosamine  (cytosol)
   Genes: bin7.fa_assembly.RAST.CDS.271_mRNA and bin7.fa_assembly.RAST.CDS.400 and bin7.fa_assembly.RAST.CDS.1212 and bin7.fa_assembly.RAST.CDS.271 and bin7.fa_assembly.RAST.CDS.400_mRNA and bin7.fa_assembly.RAST.CDS.1212_mRNA
   Rhea 30686; KEGG R00414; MetaNetX MNXR105025

7. UDP-N-acetyl-D-glucosamine 2-epimerase (rxn00297_c0), EC 5.1.3.14
   UDP-N-acetylglucosamine <-> UDP-N-acetyl-D-mannosamine  (cytosol)
   Genes: bin7.fa_assembly.RAST.CDS.271_mRNA and bin7.fa_assembly.RAST.CDS.400 and bin7.fa_assembly.RAST.CDS.1212 and bin7.fa_assembly.RAST.CDS.271 and bin7.fa_assembly.RAST.CDS.400_mRNA and bin7.fa_assembly.RAST.CDS.1212_mRNA
   Rhea 17216; KEGG R00420; MetaNetX MNXR141025, MNXR105024

8. Phosphoenolpyruvate:UDP-N-acetyl-D-glucosamine 1-carboxyvinyl-transferase (rxn00461_c0), EC 2.5.1.7
   UDP-N-acetylglucosamine + Phosphoenolpyruvate -> Phosphate + UDP-N-acetylglucosamine enolpyruvate  (cytosol)
   Genes: bin7.fa_assembly.RAST.CDS.1211_mRNA and bin7.fa_assembly.RAST.CDS.1211 and bin7.fa_assembly.RAST.CDS.2592 and bin7.fa_assembly.RAST.CDS.2592_mRNA
   Rhea 18684, 18682; KEGG R00660; MetaNetX MNXR105032

Genes: bin7.fa_assembly.RAST.CDS.271_mRNA, bin7.fa_assembly.RAST.CDS.400, bin7.fa_assembly.RAST.CDS.1212, bin7.fa_assembly.RAST.CDS.271, bin7.fa_assembly.RAST.CDS.400_mRNA, bin7.fa_assembly.RAST.CDS.1212_mRNA, bin7.fa_assembly.RAST.CDS.1616, bin7.fa_assembly.RAST.CDS.2203, bin7.fa_assembly.RAST.CDS.2203_mRNA, bin7.fa_assembly.RAST.CDS.1211_mRNA, bin7.fa_assembly.RAST.CDS.1211, bin7.fa_assembly.RAST.CDS.2592, bin7.fa_assembly.RAST.CDS.2592_mRNA, bin7.fa_assembly.RAST.CDS.1244, bin7.fa_assembly.RAST.CDS.2115